Biosynthesis of steroids in Acinetobacter baumannii strain 470.1822
Subsystem of iCN718 strain model 470.1822, a genome-scale metabolic model of Acinetobacter baumannii strain 470.1822. It holds 10 reactions and 7 genes.

- Glyceraldehyde 3-phosphate + H+ + Pyruvate => CO2 + 1-deoxy-D-xylulose 5-phosphate in the cytosol. 1-deoxy-D-xylulose 5-phosphate synthase (EC 2.2.1.7), encoded by ABAYE0381.
- 1-deoxy-D-xylulose 5-phosphate + H+ + NADPH => 2-C-methyl-D-erythritol 4-phosphate + NADP+ in the cytosol. 1-deoxy-D-xylulose reductoisomerase (EC 1.1.1.267), encoded by ABAYE1581.
- 2-C-methyl-D-erythritol 4-phosphate + CTP C9H12N3O14P3 + H+ => 4-(cytidine 5'-diphospho)-2-C-methyl-D-erythritol + Diphosphate in the cytosol. 2-C-methyl-D-erythritol 4-phosphate cytidylyltransferase (EC 2.7.7.60), encoded by ABAYE1672.
- 2-phospho-4-(cytidine 5'-diphospho)-2-C-methyl-D-erythritol => 2-C-methyl-D-erythritol 2,4-cyclodiphosphate + CMP C9H12N3O8P in the cytosol. 2-C-methyl-D-erythritol 2,4-cyclodiphosphate synthase (EC 4.6.1.12), encoded by ABAYE1569.
- 2-C-methyl-D-erythritol 2,4-cyclodiphosphate + NADH => 1-hydroxy-2-methyl-2-(E)-butenyl 4-diphosphate + H2O + NAD+ in the cytosol. 2C-methyl-D-erythritol 2,4 cyclodiphosphate dehydratase, encoded by ABAYE3263.
- 1-hydroxy-2-methyl-2-(E)-butenyl 4-diphosphate + H+ + NADH => H2O + Isopentenyl diphosphate + NAD+ in the cytosol. 1-hydroxy-2-methyl-2-(E)-butenyl 4-diphosphate reductase (ipdp) (EC 1.17.1.2), encoded by ABAYE0313.
- Dimethylallyl diphosphate + Isopentenyl diphosphate => Geranyl diphosphate + Diphosphate in the cytosol. Dimethylallyltranstransferase (EC 2.5.1.1), encoded by ABAYE0722.
- Geranyl diphosphate + Isopentenyl diphosphate => Farnesyl diphosphate + Diphosphate in the cytosol. Geranyltranstransferase (EC 2.5.1.10), encoded by ABAYE0722.
- Geranylgeranyl diphosphate C20H33O7P2 + Isopentenyl diphosphate => All trans Pentaprenyl diphosphate C25H41O7P2 + Diphosphate in the cytosol. Geranylgeranyltranstransferase (EC 2.5.1.81), no gene assigned.
- All trans Hexaprenyl diphosphate C30H49O7P2 + Isopentenyl diphosphate => All-trans-Heptaprenyl diphosphate + Diphosphate in the cytosol. Trans-hexaprenyltranstransferase (EC 2.5.1.-), no gene assigned.

Genes: ABAYE0381, ABAYE1581, ABAYE1672, ABAYE1569, ABAYE3263, ABAYE0313, ABAYE0722